EMBL GEMs Pseudomonas mendocina ymp: Phosphate and sulfur
Organism: Pseudomonas mendocina ymp
4 reactions and 2 genes.
The model file names no subsystems; reactions are grouped by the subsystem or pathway that their identifiers have in BiGG, VMH, KEGG or MetaCyc, so a group may be only a fragment of its pathway.

1. FmnRD dependent monooxygenase  methanesulfonate
   Methanesulfonate + O2 + Flavin mononucleotide reduced -> Formaldehyde + FMN + H+ + H2O + Sulfite  (cytosol)
   Genes: WP_012018695.1

2. Sulfite reductase  NADPH2, EC 1.8.1.2
   4 H+ + 3 NADPH + Sulfite -> 3 H2O + Hydrogen sulfide + 3 NADP+  (cytosol)
   Genes: WP_003245953.1

3. FMN dependent monooxygenase  hexanesulfonate
   O2 + Flavin mononucleotide reduced + Hexanesulfonate -> FMN + H+ + H2O + Sulfite + Hexanal  (cytosol)
   Genes: WP_012018695.1

4. FMN dependent monooxygenase  taurine
   O2 + Taurine + Flavin mononucleotide reduced -> FMN + H+ + H2O + Sulfite + Aminoacetaldehyde  (cytosol)
   Genes: WP_012018695.1